Pathway: Monobactam biosynthesis - Shigella flexneri 8401 (serotype 5b)
KEGG pathway sfv00261
Organism: Shigella flexneri 8401 (serotype 5b) (Prokaryotes > Bacteria > Enterobacteria > Shigella)
Projected from a reference pathway through KEGG orthologs, so not all of it need apply to this organism.
Class: Metabolism > Biosynthesis of other secondary metabolites

Reactions:
- L-Aspartate => 4-Phospho-L-aspartate. ATP + L-Aspartate <=> ADP + 4-Phospho-L-aspartate (R00480, EC 2.7.2.4). Catalysed by aspartate kinase: lysC (SFV_4189); bifunctional aspartokinase / homoserine dehydrogenase 1: thrA (SFV_0001); bifunctional aspartokinase / homoserine dehydrogenase 2: metL (SFV_4010).
- Sulfate => Adenylyl sulfate. ATP + Sulfate <=> Diphosphate + Adenylyl sulfate (R00529, EC 2.7.7.4). Catalysed by sulfate adenylyltransferase subunit 1: cysN (SFV_2747); sulfate adenylyltransferase subunit 2: cysD (SFV_2746).
- Pyruvate + L-Aspartate 4-semialdehyde => (2S,4S)-4-Hydroxy-2,3,4,5-tetrahydrodipicolinate. L-Aspartate 4-semialdehyde + Pyruvate <=> (2S,4S)-4-Hydroxy-2,3,4,5-tetrahydrodipicolinate + H2O (R10147, EC 4.3.3.7). Catalysed by 4-hydroxy-tetrahydrodipicolinate synthase: dapA (SFV_2523).
- (2S,4S)-4-Hydroxy-2,3,4,5-tetrahydrodipicolinate => 2,3,4,5-Tetrahydrodipicolinate. 2,3,4,5-Tetrahydrodipicolinate + NAD+ + H2O <=> (2S,4S)-4-Hydroxy-2,3,4,5-tetrahydrodipicolinate + NADH + H+ (R04198, EC 1.17.1.8). Catalysed by 4-hydroxy-tetrahydrodipicolinate reductase: dapB (SFV_0025).
- (2S,4S)-4-Hydroxy-2,3,4,5-tetrahydrodipicolinate => 2,3,4,5-Tetrahydrodipicolinate. 2,3,4,5-Tetrahydrodipicolinate + NADP+ + H2O <=> (2S,4S)-4-Hydroxy-2,3,4,5-tetrahydrodipicolinate + NADPH + H+ (R04199, EC 1.17.1.8). Catalysed by 4-hydroxy-tetrahydrodipicolinate reductase: dapB.

Other genes on the map:
- asd (SFV_3442): aspartate-semialdehyde dehydrogenase [K00133; EC 1.2.1.11]
